Pentose phosphate pathway in an organism or community that the file does not name
Subsystem of iCTH669 (maranasgroup/iCTH669), a genome-scale metabolic model of an organism or community that the file does not name. It holds 5 reactions and 7 genes.
The model file names no subsystems; reactions are grouped by the subsystem or pathway that their identifiers have in BiGG, VMH, KEGG or MetaCyc, so a group may be only a fragment of its pathway.

reaction | equation | compartment | EC | gene rule | PMID
Transketolase | Glyceraldehyde3 phosphate c + Sedoheptulose7 phosphate c <=> ribose 5 phosphate c + D Xylulose5 phosphate c | cytosol | 2.2.1.1 | GenBank_Transketolase_domain__containing_protein_Clo1313_0074 or GenBank_Transketolase_domain__containing_protein_Clo1313_0075 or GenBank_Transketolase_domain__containing_protein_Clo1313_0295 or GenBank_Transketolase_central_region_Clo1313_0296 | -
Ribose-5-phosphate isomerase | ribose 5 phosphate c <=> D Ribulose 5 phosphate c | cytosol | 5.3.1.6 | GenBank_sugar__phosphate_isomerase,_RpiB/LacA/LacB_family_Clo1313_0184 | -
Ribulose 5-phosphate 3-epimerase | D Ribulose 5 phosphate c <=> D Xylulose5 phosphate c | cytosol | 5.1.3.1 | GenBank_ribulose__phosphate_3__epimerase_Clo1313_1661 | -
Transketolase | D fructose 6 phosphate c + Glyceraldehyde3 phosphate c <=> D Erythrose4 phosphate c + D Xylulose5 phosphate c | cytosol | 2.2.1.1 | GenBank_Transketolase_domain__containing_protein_Clo1313_0074 or GenBank_Transketolase_domain__containing_protein_Clo1313_0075 or GenBank_Transketolase_domain__containing_protein_Clo1313_0295 or GenBank_Transketolase_central_region_Clo1313_0296 | -
Sedoheptulose 1,7-bisphosphate D-glyceraldehyde-3-phosphate-lyase | Sedoheptulose 1 7 bisphosphate c <=> Glycerone phosphate c + D Erythrose4 phosphate c | cytosol | 4.1.2.13 | GenBank_fructose__1,6__bisphosphate_aldolase,_class_II_Clo1313_1875 | -

Genes: GenBank_sugar__phosphate_isomerase,_RpiB/LacA/LacB_family_Clo1313_0184, GenBank_ribulose__phosphate_3__epimerase_Clo1313_1661, GenBank_Transketolase_domain__containing_protein_Clo1313_0074, GenBank_Transketolase_domain__containing_protein_Clo1313_0075, GenBank_Transketolase_domain__containing_protein_Clo1313_0295, GenBank_Transketolase_central_region_Clo1313_0296, GenBank_fructose__1,6__bisphosphate_aldolase,_class_II_Clo1313_1875